One subsystem of 1100700.0 (lanl/friendlyNets), a genome-scale metabolic model of Limnohabitans sp. 2KL-3: 15 reactions and 26 genes.
The model file names no subsystems; reactions are grouped by the subsystem or pathway that their identifiers have in BiGG, VMH, KEGG or MetaCyc, so a group may be only a fragment of its pathway.

- 4-Oxobutanoate + H2O + NADP => Succinate + NADPH + 2 H+ in the cytosol. Succinate-semialdehyde:NADP+ oxidoreductase (EC 1.2.1.16, 1.2.1.79), encoded by WP_089958616.1.
- H2O + 2 ATP + CO2 + NH3 => Carbamoylphosphate + 2 ADP + Phosphate + 3 H+ in the cytosol. Carbon-dioxide:ammonia ligase (ADP-forming,carbamate-phosphorylating) (EC 6.3.4.16, 6.3.4.16-), encoded by WP_089961038.1.
- 2 H2O + NADP + 1-Pyrroline-5-carboxylate <=> NADPH + L-Glutamate + H+ in the cytosol. (S)-1-pyrroline-5-carboxylate:NADP+ oxidoreductase (EC 1.5.1.12), encoded by WP_228769173.1.
- 2-Oxoglutarate + L-Alanine <=> Pyruvate + L-Glutamate in the cytosol. L-Alanine:2-oxoglutarate aminotransferase (EC 2.6.1.2), encoded by WP_089958158.1.
- L-Glutamine + D-fructose-6-phosphate <=> L-Glutamate + D-Glucosamine phosphate in the cytosol. L-glutamine:D-fructose-6-phosphate isomerase (deaminating) (EC 2.6.1.16), encoded by WP_089953295.1.
- H2O + NAD + L-Glutamate <=> NADH + NH3 + 2-Oxoglutarate + H+ in the cytosol. L-Glutamate:NAD+ oxidoreductase (deaminating) (EC 1.4.1.2, 1.4.1.3, 1.4.1.4), encoded by WP_089959183.1.
- H2O + NADP + L-Glutamate <=> NADPH + NH3 + 2-Oxoglutarate + H+ in the cytosol. L-Glutamate:NADP+ oxidoreductase (deaminating) (EC 1.4.1.3, 1.4.1.4), encoded by WP_089955901.1 or WP_089955898.1 or WP_089959183.1.
- 2-Oxoglutarate + L-Aspartate <=> L-Glutamate + Oxaloacetate in the cytosol. L-Aspartate:2-oxoglutarate aminotransferase (EC 2.6.1.1), encoded by WP_089960835.1 or WP_089953851.1 or WP_089960517.1 or WP_089953851.1 or WP_089962670.1 or WP_089958427.1.
- ATP + NH3 + L-Glutamate => ADP + Phosphate + L-Glutamine + H+ in the cytosol. L-Glutamate:ammonia ligase (ADP-forming) (EC 6.3.1.2), encoded by WP_089960946.1 or WP_089959620.1 or WP_089955094.1.
- L-Glutamine + H2O + ATP + L-Aspartate => L-Asparagine + PPi + AMP + L-Glutamate + 2 H+ in the cytosol. L-aspartate:L-glutamine amido-ligase (AMP-forming) (EC 6.3.5.4), encoded by WP_089958038.1 or WP_089956455.1 or WP_089957914.1 or WP_255350452.1.
- NADP + 2 L-Glutamate <=> NADPH + 2-Oxoglutarate + L-Glutamine + H+ in the cytosol. L-Glutamate:NADP+ oxidoreductase (transaminating) (EC 1.4.1.13), encoded by WP_089955898.1 and WP_089955901.1.
- H2O + L-Glutamine => NH3 + L-Glutamate in the cytosol. L-Glutamine amidohydrolase (EC 3.5.1.2, 3.5.1.38, 6.3.5.4), encoded by WP_089953956.1 or WP_089958223.1 or WP_194944762.1.
- H2O + L-Asparagine => NH3 + L-Aspartate in the cytosol. L-Asparagine amidohydrolase (EC 3.5.1.1, 3.5.1.38), encoded by WP_089957444.1.
- Citrulline + ATP + L-Aspartate => PPi + AMP + 2 H+ + L-Argininosuccinate in the cytosol. L-Citrulline:L-aspartate ligase (AMP-forming) (EC 6.3.4.5), encoded by WP_053174808.1.
- L-Argininosuccinate <=> L-Arginine + Fumarate in the cytosol. 2-(Nomega-L-arginino)succinate arginine-lyase (fumarate-forming) (EC 4.3.2.1), encoded by WP_089955042.1.

Subsystem: Alanine, aspartate and glutamate metabolism